One subsystem of AGORA2 Escherichia coli DEC6E, a genome-scale metabolic model of Escherichia coli DEC6E, version 2.01: 13 reactions and 8 genes.

reaction | equation | compartment | EC | gene rule | PMID
N-Acetyl-D-galactosaminyl-(N-acetylneuraminyl)-D-galactosyl-D-glucosylceramide Hydrolase | N-Acetyl-D-galactosaminyl-1,4-beta-N-acetylneuraminyl-2,3-alpha-D- galactosyl-1,4-beta-D-glucosylceramide + Water ⇌ N-acetylneuraminate + GA2 | cytosol | - | WP_000871504.1 | -
(N-Acetylneuraminyl)-D-galactosyl-D-glucosylceramide hydrolase | beta-D-Galactosyl-1,4-beta-D-glucosylceramide + N-acetylneuraminate ⇌ alpha-N-acetylneuraminosyl-(2->3)-beta-D-galactosyl-(1->4)-beta-D-glucosylceramide(1-) + Water | cytosol | - | WP_000871504.1 | -
beta-D-Galactosyl-1,4-beta-D-glucosylceramide galactohydrolase | beta-D-Galactosyl-1,4-beta-D-glucosylceramide + Water ⇌ D-Galactose + D-glucosyl-N-acylsphingosine | cytosol | - | WP_000177906.1 or BB92_RS21360 | -
beta-D-Galactosyl-1,4-beta-D-glucosylceramide galactohydrolase | beta-D-Galactosyl-1,4-beta-D-glucosylceramide + Water ⇌ beta D-Galactose + D-glucosyl-N-acylsphingosine | cytosol | - | WP_000177906.1 or BB92_RS21360 | -
Phosphatidate Phosphatase | ceramide 1-phosphate(2-) + Water → N-acylsphingosine + hydrogenphosphate | cytosol | 3.1.3.4 | WP_001336489.1 | -
Sphingomyelin Synthase (Homo Sapiens) | N-acylsphingosine + Phosphatidylcholine → diglyceride + sphingomyelin betaine | cytosol | - | WP_000461657.1 | -
Sphingomyelin Phosphodiesterase | Water + sphingomyelin betaine → choline phosphate(1-) + N-acylsphingosine + proton | cytosol | 3.1.4.12 | BB92_RS00815 | -
S-Adenosyl-L-Methionine:Phosphodimethylethanolamine N-Methyltransferase | Phosphodimethylethanolamine + S-Adenosyl-L-methionine ⇌ S-Adenosyl-L-homocysteine + choline phosphate(1-) | cytosol | 2.1.1.103 | WP_000138996.1 | -
S-Adenosyl-L-Methionine:Methylethanolamine Phosphate N-Methyltransferase | N-methylethanolaminium phosphate(1-) + S-Adenosyl-L-methionine ⇌ Phosphodimethylethanolamine + S-Adenosyl-L-homocysteine + 2 proton | cytosol | 2.1.1.103 | WP_000138996.1 | -
Phosphatidate Phosphatase | Water + sphingosine 1-phosphate(1-) → hydrogenphosphate + sphingosine(1+) | cytosol | 3.1.3.4 | WP_001336489.1 | -
Sialidase, Cytosol (Neu2) | N-acetylneuraminosyl-D-galactosyl-N-acetyl-D-galactosaminyl-(N-acetylneuraminosyl)-D-galactosyl-D-glucosylceramide dianion + Water → N-acetylneuraminate + ganglioside GM1 | cytosol | - | WP_000871504.1 | -
Serine C-Palmitoyltransferase | proton + Palmitoyl-CoA (n-C16:0CoA) + L-serine → (2S)-1-hydroxy-3-oxooctadecan-2-aminium + Carbon dioxide + Coenzyme A | cytosol | 2.3.1.50 | WP_000184811.1 | -
3-Sn-Phosphatidate Phosphohydrolase Sphingolipid Metabolism | Water + (2S,3R)-2-azaniumyl-3-hydroxyoctadecyl phosphate → hydrogenphosphate + sphinganine(1+) | cytosol | 3.1.3.4 | WP_001336489.1 | -

Subsystem: Sphingolipid metabolism